Ubiquinone and other terpenoid-quinone biosynthesis in Bacteroides vulgatus ERR2221276
Subsystem of AGORA2 Bacteroides vulgatus ERR2221276, a genome-scale metabolic model of Bacteroides vulgatus ERR2221276, version 2.01. It holds 23 reactions and 6 genes.

1. Chorismate pyruvate lyase, EC 4.1.3.40
   chorismate => 4-hydroxybenzoate + Pyruvate  (cytosol)

2. Hydroxybenzoate octaprenyltransferase, EC 2.5.1.39
   4-hydroxybenzoate + all-trans-Octaprenyl diphosphate => 3-Octaprenyl-4-hydroxybenzoate + Diphosphate  (cytosol)

3. Octaprenyl-hydroxybenzoate decarboxylase, EC 4.1.1.-
   3-Octaprenyl-4-hydroxybenzoate + H+ => 2-Octaprenylphenol + CO2  (cytosol)

4. 2-Octaprenylphenol hydroxylase (anaerobic)
   2-Octaprenylphenol + 2 ATP + 3 H2O + NAD+ => 2-Octaprenyl-6-hydroxyphenol + 2 ADP + 3 H+ + NADH + 2 phosphate  (cytosol)

5. 2-octaprenyl-6-hydroxyphenol methylase, EC 2.1.1.222, 2.1.1.64
   2-Octaprenyl-6-hydroxyphenol + S-Adenosyl-L-methionine => 2-Octaprenyl-6-methoxyphenol + S-Adenosyl-L-homocysteine + H+  (cytosol)

6. 2-octaprenyl-6-methoxyphenol hydroxylase (anaerobic), EC 1.14.13.-
   2-Octaprenyl-6-methoxyphenol + 2 ATP + 3 H2O + NAD+ => 2-Octaprenyl-6-methoxy-1,4-benzoquinol + 2 ADP + 3 H+ + NADH + 2 phosphate  (cytosol)

7. 2-Octaprenyl-6-methoxy-benzoquinol methylase, EC 2.1.1.201
   2-Octaprenyl-6-methoxy-1,4-benzoquinol + S-Adenosyl-L-methionine => 2-Octaprenyl-3-methyl-6-methoxy- 1,4-benzoquinol + S-Adenosyl-L-homocysteine + H+  (cytosol)

8. 2-Octaprenyl-3-methyl-6-methoxy-1,4-benzoquinol hydroxylase (anaerobic), EC 1.14.13.-
   2-Octaprenyl-3-methyl-6-methoxy- 1,4-benzoquinol + 2 ATP + 3 H2O + NAD+ => 2-Octaprenyl-3-methyl-5-hydroxy-6-methoxy-1,4-benzoquinol + 2 ADP + 3 H+ + NADH + 2 phosphate  (cytosol)

9. 3-Dimethylubiquinonol 3-methyltransferase, EC 2.1.1.64
   2-Octaprenyl-3-methyl-5-hydroxy-6-methoxy-1,4-benzoquinol + S-Adenosyl-L-methionine => S-Adenosyl-L-homocysteine + H+ + Ubiquinol-8  (cytosol)

10. S-adenosylmethione,2-demthylmenaquinone methyltransferase (menaquinone 7)
   S-Adenosyl-L-homocysteine + Menaquinol 7 + NADP+ => 2-Demethylmenaquinone 7 + S-Adenosyl-L-methionine + NADPH  (cytosol)

11. 1,4-dihydroxy-2-naphthoate polyprenyltransferase, EC 2.5.1.74
   2-Demethylmenaquinone 7 + CO2 + NADH + Diphosphate => 1,4-Dihydroxy-2-naphthoate + all-trans-Heptaprenyl diphosphate + NAD+  (cytosol)

12. 1,4-dihydroxy-2-naphthoate octaprenyltransferase
   1,4-Dihydroxy-2-naphthoate + all-trans-Octaprenyl diphosphate => 2-Demethylmenaquinone 8 + CO2 + H+ + Diphosphate  (cytosol)

13. S-adenosylmethione:2-demthylmenaquinone methyltransferase (menaquinone 8)
   2-Demethylmenaquinone 8 + S-Adenosyl-L-methionine <=> S-Adenosyl-L-homocysteine + H+ + Menaquinone 8  (cytosol)

14. 1,4-dihydroxy-2-naphthoate octaprenyltransferase, EC 2.5.1.74
   1,4-Dihydroxy-2-naphthoate + H+ + all-trans-Octaprenyl diphosphate => 2-Demethylmenaquinol 8 + CO2 + Diphosphate  (cytosol)

15. S-adenosylmethione:2-demthylmenaquinole methyltransferase (menaquinone 8), EC 2.1.1.163
   2-Demethylmenaquinol 8 + S-Adenosyl-L-methionine => S-Adenosyl-L-homocysteine + H+ + Menaquinol 8  (cytosol)

16. 2 succinyl 6 hydroxy 2 4 cyclohexadiene 1 carboxylate synthase, EC 4.2.99.20, 2.2.1.9
   2-Oxoglutarate + H+ + Isochorismate <=> 2-Succinyl-6-hydroxy-2,4-cyclohexadiene-1-carboxylate + CO2 + Pyruvate  (cytosol)

17. O-succinylbenzoate-CoA synthase, EC 4.2.1.-
   2-Succinyl-6-hydroxy-2,4-cyclohexadiene-1-carboxylate => H2O + o-Succinylbenzoate  (cytosol)
   Genes: ERR2221276.contigs.RAST.CDS.1397

18. o-succinylbenzoate-CoA ligase, EC 6.2.1.26
   ATP + CoA + o-Succinylbenzoate => AMP + Diphosphate + O-Succinylbenzoyl-CoA  (cytosol)
   Genes: ERR2221276.contigs.RAST.CDS.1398

19. 1,4-dihydroxy-2-naphthoyl-CoA synthase
   H+ + O-Succinylbenzoyl-CoA => 1,4-Dihydroxy-2-naphthoyl-CoA + H2O  (cytosol)
   Genes: ERR2221276.contigs.RAST.CDS.1396

20. 1,4-dihydroxy-2-naphthoyl-CoA hydrolase
   1,4-Dihydroxy-2-naphthoyl-CoA + H2O => CoA + 1,4-Dihydroxy-2-naphthoate + H+  (cytosol)

21. naphthoate synthase, EC 4.1.3.36
   O-Succinylbenzoyl-CoA => CoA + 1,4-Dihydroxy-2-naphthoate  (cytosol)
   Genes: ERR2221276.contigs.RAST.CDS.1396

22. isochorismate synthase, EC 5.4.99.6
   chorismate <=> Isochorismate  (cytosol)
   Genes: ERR2221276.contigs.RAST.CDS.1394 or ERR2221276.contigs.RAST.CDS.1394

23. 2-succinyl-5-enolpyruvyl-6-hydroxy-3-cyclohexene-1-carboxylic-acid synthase, EC 2.2.1.9
   2-Oxoglutarate + H+ + Isochorismate => 2-Succinyl-5-enolpyruvyl-6-hydroxy-3-cyclohexene-1-carboxylate + CO2  (cytosol)
   Genes: ERR2221276.contigs.RAST.CDS.1168 or ERR2221276.contigs.RAST.CDS.1395

Genes: ERR2221276.contigs.RAST.CDS.1396, ERR2221276.contigs.RAST.CDS.1394, ERR2221276.contigs.RAST.CDS.1168, ERR2221276.contigs.RAST.CDS.1395, ERR2221276.contigs.RAST.CDS.1398, ERR2221276.contigs.RAST.CDS.1397